AGORA2 Escherichia coli EC1863: Exchange/demand reaction
Organism: Escherichia coli EC1863
575 reactions and 120 genes.

1. Demand for ATP, Cytosolic (DM_atp_c_)
   ATP + H2O -> ADP + H+ + phosphate  (cytosol)

2. DNA replication (dreplication)
   -> DNA replication  (cytosol)
   Genes: unknown gene and ECEC1863_RS23225 and ECEC1863_RS08245 and (ECEC1863_RS17605 or WP_001295576.1) and unknown gene and ECEC1863_RS04175 and (ECEC1863_RS04705 or WP_000059116.1) and (WP_001281251.1 or ECEC1863_RS12320) and unknown gene and ECEC1863_RS19255 and unknown genes and (ECEC1863_RS00270 or WP_000290823.1 or ECEC1863_RS32585 or WP_000126696.1 or ECEC1863_RS28580 or WP_000126695.1 or ECEC1863_RS02875) and ECEC1863_RS03575 and unknown gene and ECEC1863_RS22485 and unknown gene and (WP_000072067.1 or ECEC1863_RS04720) and ECEC1863_RS00420 and ECEC1863_RS11190 and (WP_000918827.1 or WP_000833628.1 or ECEC1863_RS08100 or WP_000016225.1 or WP_000833607.1) and ECEC1863_RS08315 and ECEC1863_RS04710

3. Protein biosynthesis (pbiosynthesis)
   -> Protein biosynthesis  (cytosol)
   Genes: ECEC1863_RS02160 and ECEC1863_RS10310 and ECEC1863_RS03325 and ECEC1863_RS16015 and ECEC1863_RS07320 and unknown gene and ECEC1863_RS07050 and ECEC1863_RS01905 and ECEC1863_RS10730 and ECEC1863_RS13070 and ECEC1863_RS03335 and (ECEC1863_RS07080 or WP_000004459.1) and ECEC1863_RS06885 and ECEC1863_RS14865 and unknown gene and ECEC1863_RS20840 and ECEC1863_RS22940 and ECEC1863_RS15630 and (ECEC1863_RS19820 or ECEC1863_RS03570 or ECEC1863_RS24140) and ECEC1863_RS22475 and ECEC1863_RS04700 and ECEC1863_RS0128250 and unknown gene and ECEC1863_RS05640 and ECEC1863_RS09970 and ECEC1863_RS07000 and ECEC1863_RS02170 and ECEC1863_RS05645 and ECEC1863_RS06945 and ECEC1863_RS06935 and ECEC1863_RS15615 and unknown gene and ECEC1863_RS07040 and ECEC1863_RS07005 and ECEC1863_RS00495 and ECEC1863_RS07030 and ECEC1863_RS07010 and ECEC1863_RS06890 and ECEC1863_RS06965 and ECEC1863_RS02510 and ECEC1863_RS15620 and ECEC1863_RS07035 and ECEC1863_RS0127590 and ECEC1863_RS07515 and ECEC1863_RS11235 and ECEC1863_RS06975 and ECEC1863_RS06980 and ECEC1863_RS06985 and ECEC1863_RS06955 and ECEC1863_RS15625 and ECEC1863_RS06930 and (ECEC1863_RS24145 or ECEC1863_RS0127585) and ECEC1863_RS07510 and ECEC1863_RS05310 and ECEC1863_RS06940 and ECEC1863_RS06950 and ECEC1863_RS08105 and ECEC1863_RS07325 and ECEC1863_RS06990 and ECEC1863_RS07020 and ECEC1863_RS07015 and ECEC1863_RS10295 and ECEC1863_RS03330 and ECEC1863_RS06715 and ECEC1863_RS06995 and ECEC1863_RS01180 and ECEC1863_RS06960 and ECEC1863_RS15635 and ECEC1863_RS05305 and ECEC1863_RS14770 and ECEC1863_RS21015 and ECEC1863_RS0125610 and ECEC1863_RS06925 and ECEC1863_RS00400 and ECEC1863_RS07615 and ECEC1863_RS06970 and ECEC1863_RS02165

4. RNA transcription (rtranscription)
   -> RNA transcription  (cytosol)
   Genes: unknown gene and ECEC1863_RS10460 and unknown genes and ECEC1863_RS03315 and (ECEC1863_RS07595 or WP_001031057.1) and (WP_000239733.1 or ECEC1863_RS0127890) and ECEC1863_RS10305 and ECEC1863_RS07045 and ECEC1863_RS11860 and ECEC1863_RS08150 and (WP_000437371.1 or ECEC1863_RS08095) and ECEC1863_RS03320

Boundary reactions, cytosol, leaves the system: 4-Hydroxy-benzyl alcohol; 5-deoxyribose; 5-Methylthio-D-ribose; S-Adenosyl-4-methylthio-2-oxobutanoate; glycolaldehyde; Hydroquinone; Sodium; Biotin; 5-Deoxyadenosine; glycine betaine; KDO(2)-lipid IV(A) with laurate; [ThiS protein].

Boundary reactions, cytosol, both ways: 4,5-dihydroxy-2,3-pentanedione; Produced biomass; 5,6-Dimethylbenzimidazole; Sulfur; Thiocarboxy-[ThiS protein].

Boundary reactions, extracellular space, both ways: 1,5-Diaminopentane; 1-hydroxy S-ibuprofen; 1-hydroxy S-ibuprofen-glucuronide; 1-OH-midazolam-glucuronide; 1-OH-midazolam; 2-Dehydro-3-deoxy-D-gluconate; 2-Demethylmenaquinone 8; 2-hydroxy-atorvastatin-acid / ortho-hydroxy-atorvastatin acid; 2-hydroxy-atorvastatin-acyl-glucuronide; 2-hydroxy-atorvastatin-lactone / ortho-hydroxy-atorvastatin lactone; 2-hydroxy-atorvastatin-lactone-glucuronide; 2-hydroxy-S-ibuprofen; 2-hydroxy S-ibuprofen-glucuronide; 2-Oxobutanoate; 2-Hydroxycarbamazepine; 2-Hydroxy Carbamazepine Glucuronide; 2-Hydroxymetronidazole; 2-Hydroxymetronidazole Glucuronide; L-dopa; 3-hydroxy S-ibuprofen; 3-hydroxy S-ibuprofen-glucuronide; 3-methoxy-acetaminophen; 3-Hydroxycarbamazepine; 3-Hydroxy Carbamazepine Glucuronide; 3-Hydroxydesloratadine; 3-Hydroxydesloratadine Glucuronide; 3-Hydroxy N-Desethylamiodarone (3-Hydroxy_MDEA) (M8); 3-Hydroxy N-Desethylamiodarone Glucuronide (3-Hydroxy_MDEA_Glc) (M15); 3-Hydroxymorphinan; 3-Hydroxymorphinan O-Glucuronide; 4-Aminobutanoate; 4-Aminobenzoate; 4-Dehydroxytempol; 4-Dehydroxytempol 1-O-Glucuronide; 4-OH-midazolam-glucuronide; 4-Hydroxydiclofenac; 4-Hydroxydiclofenac Glucuronide; 4-Hydroxybenzyl Ketoprofen; 4-Hydroxybenzyl Ketoprofen Glucuronide; 4-Hydroxy Levamisole (M1); 4-Hydroxy Levamisole Glucuronide; 4-Hydroxymethamphetamine; 4-Hydroxymethamphetamine Glucuronide; 4-Hydroxypropanolol; 4-Hydroxypropranolol Glucuronide; 4-Hydroxytriazolam; 4-Hydroxy Triazolam Glucuronide; 4-Hydroxyvoriconazole; 4-Hydroxyvoriconazole Glucuronide; 4-OH-midazolam; 5-Aminosalicylic Acid (Mesalamine); 5-Fluorouracil; 5-Methyltetrahydrofolate; 5-Hydroxy-Sulfapyridine; 5-Hydroxy-Sulfapyridine-O-Glucuronide; 5-hydroxy-fluvastatin; 5-hydroxy-fluvastatin-glucuronide; 6-beta-OH-gliclazide; 6-beta-OH-gliclazide-glucuronide; 6-hydroxy-fluvastatin; 6-hydroxy-fluvastatin-glucuronide; 7-Aminoclonazepam; 7-beta-OH-gliclazide; 7-beta-OH-gliclazide-glucuronide; 7-Dehydrochenodeoxycholate; 3alpha,12alpha-Dihydroxy-7-oxo-5beta-cholanate; 7-hydroxy-Efavirenz; 7-hydroxy-Efavirenz Glucuronide; 8,14-Dihydroxyefavirenz; 8,14-Dihydroxyefavirenz Glucuronide; 8-hydroxy-Efavirenz; 8-hydroxy-Efavirenz Glucuronide; chenodeoxycholate; L-cysteate(1-); N-Hydroxylated Phenacetin; N-Hydroxylated Phenacetin Glucuronide; R-6-Hydroxywarfarin; R-6-Hydroxywarfarin Glucuronate; R-7-Hydroxywarfarin; R-7-Hydroxy Warfarin Glucuronate; R-8-Hydroxywarfarin; R-8-Hydroxywarfarin Glucuronate; S-4-Hydroxywarfarin; S-4-Hydroxywarfarin Glucuronate; S-6-Hydroxywarfarin; S-6-Hydroxywarfarin Glucuronate; Acetate; N-Acetyl-5-Aminosalicylic Acid; Acetyl 4-Aminobenzoylglycine; Acetyl 4-Aminobenzoylglycine Glucuronide; Acetaldehyde; N-acetyl-D-glucosamine; N-Acetylisoniazid; acetaminophen/ paracetamol; Acetaminophen Glucuronide; Acetaminophen glucuronide; Adenosine; Adenosylcobalamin; 2-Oxoglutarate; D-alanine; L-alanine; L-alanyl-L-aspartate; L-alanyl-L-glutamine; L-alanyl-L-glutamate; L-alanylglycine; L-alanyl-L-histidine; L-alanyl-L-leucine; L-alanyl-L-threonine; Allantoin; 4-Hydroxyalprazolam; 4-Hydroxyalprazolam Glucuronide; Alpha-Hydroxyalprazolam; Alpha-Hydroxyalprazolam Glucuronide; Desmethylalfentanil (AM14); Desmethylalfentanil Glucuronide (AM14 Glucuronide); AM1c (cyclosporine); AM1c-glucuronide (cyclosporine); N-(4-Hydroxyphenyl)Propanamide (AM5); N-(4-Hydroxyphenyl)Propanamide Glucuronide (AM5 Glucuronide); Desmethylnoralfentanil (AM6); Desmethylnoralfentanil Glucuronide (AM6 Glucuronide); Amiodarone; Carboxylamiodarone (M12); Carboxylamiodarone Glucuronide (M19); Amiodarone Glucuronide (M16); 4-Aminobenzoylglycine; 4-Aminobenzoylglycine Glucuronide; Oxidation Product Of M3 M6; Amantadine M6 Glucuronide; 7-Amino Nitrozepam; L-arabinose; Arbutin; L-arginine; L-asparagine; arsenite; arsenate; L-aspartate; atorvastatin-acid; atorvastatin-acyl-glucuronide / G2; atorvastatin-ether-glucuronide -G1; atorvastatin-lactone; atorvastatin-lactone-ether-glucuronide / G3; (Bis-(P-Hydroxyphenyl)-Pyridyl-2-Methane; Bis-(P-Hydroxy-Phenyl)-Pyridyl-2-Methane Glucuronide; BILR 355; BILR M10; BILR M12; BILR M14; BILR M15; BILR M16.

Boundary reactions, extracellular space, both ways: BILR M7; Bosentan; Bosentan Glucuronide; Biotin; butanesulfonate; benzoate; Benzoic Acid Glucuronide; Benzamide; calcium(2+); S-carboxy ibuprofen; S-carboxy ibuprofen glucuronide; Cob(I)alamin; Cob(II)alamin; Carbamazepine; Carbamazepine Glucuronide; Cadmium; CD6168; CD6168 Glucuronide; L-cysteinylglycine; Chloramphenicol; Chloramphenicol 3-Glucuronide; Choline; Cholate; Citrate; Chloride; Celecoxib; Carboxycelecoxib; Carboxycelecoxib Glucuronide; Celecoxib Glucuronide; Clopidogrel Carboxylic Acid; Clopidogrel Acyl-Beta-D-Glucuronide; Carbon dioxide; Co2+; L-Carnitine; cerivastatin-M1; cerivastatin-M23; cytosine; crotonobetaine; Cu2+; cerivastatin-M1-glucuronide; cerivastatin-M23-glucuronide; Cyanate; Cytidine; Clonazepam; Deaminated Amiodarone (M5); Deaminated Amiodarone Glucuronide (M14); 2-deoxyadenosine; Diclofenac; Diclofenac Acyl Glucuronide; deoxycholic acid; Deoxycytidine; Di-N-Desethylamiodarone (DDEA); Di-N-Desethylamiodarone Glucuronide Conjugate (DDEA_Glc); Desmethylastemizole; Desmethylastemozole Glucuronide; Gemcitabine; 2,2-Difluorodeoxyuridine; glycochenodeoxycholate; Deoxyguanosine; 2,3-dihydroxicinnamic acid; 3-(2,3-Dihydroxyphenyl)propanoate; Digoxin; Digoxin 16-Glucuronide; Deoxyinosine; Deleobuvir; Deleobuvir Glucuronide; Dimethylamine; Dimethyl sulfide; Dimethyl sulfoxide; 5-O-Desmethyl Donepezil; 6-O-Desmethyldonepezil; Donepezil Metabolite M11; Donepezil Metabolite M12; Donepezil Metabolite M13; Donepezil Metabolite M14; Donepezil Metabolite M9; Etravarine Dihydroxylated (M4, M5, M6); Etravarine Dihydroxylated Glucuronide; Dihydroxyvoriconazole; Dihydroxyvoriconazole Glucuronide; Dopamine; 2-deoxy-D-ribose; Deoxyuridine; Dextrorphan; Dextrorphan O-Glucuronide; Efavirenz; Efavirenz Glucuronide; Eltrombopag; Eltrombopag Glucuronide (M2); Eltrombopag M3 (Glucuronide Conjugate); Eltrombopag M4 (Glucuronide Conjugate); Estradiol c; 17beta-estradiol 3-glucosiduronic acid; Estriol c; 16-Glucuronide-estriol; Estrone cytosol; estrone 3-glucosiduronic acid; Ethanolamine; ethanesulfonate; Ethanol; Ezetimibe; Ezetimibe Glucuronide; formaldehyde; 5-Fluorocytosine; Fe2+; Fe3+; Ferrichrome; Folate; Formate; D-Fructose; D-Fructuronate; L-Fucose 1-phosphate; Fumarate; fluvastatin; fluvstatin-glucuronide; des-isopropyl-dihydro-fluvastatin-tetranor; des-isopropyl-dihydro-fluvastatin-tetranor-glucuronide; D-Glucose 6-phosphate; D-Galactose; D-Galactarate; D-Galactonate; galactitol; D-Galacturonate; D-Glucosamine; gamma-butyrobetaine; glycocholate; glucuronide-conjugate of 3-methoxy-acetaminophen; D-glucose; D-gluconate; D-glucarate(2-); D-glucuronate; L-glutamine; Galantamine; Galantamine Glucuronide; L-glutamate; Glycine; Glycyl-L-asparagine; Glycyl-L-aspartate; glycine betaine; Glycerol; Glycerol 3-phosphate; Gly-Cys; Glycyl-L-glutamine; Glycyl-L-glutamate; Glycylleucine; Glycyl-L-methionine; Glycylphenylalanine; Glycylproline; Glycyl-L-tyrosine; Gemfibrozil.

Boundary reactions, extracellular space, both ways: Gemfibrozil 1-O-Beta-Glucuronide; Gemfibrozil M1 (4-Ring Hydroxylated Metabolite); Gemfibrozil M2 (Benzyl Alcohol Metabolite); Gemfibrozil M3 (Benzoic Acid Metabolite); M3 Glucuronide; M2 Glucuronide; M1 Glucuronide; Guanosine; glucuronide-thiomethyl-acetaminophen conjugate; proton; Hydrogen; Water; Hexadecanoate (n-C16:0); hexanesulfonate; Hg2+; L-histidine; Hesperetin; Hesperetin 3,7-Diglucuronide; Hesperetin 3-O-Glucuronide (Aglycone Of Hesperidin); Hesperetin 3-O-Sulfate; Hesperetin 3-O-Glucuronide 7-Sulfate; Hesperetin 7-O-Glucuronide (Aglycone Of Hesperidin); Hesperetin 7-O-Sulfate; Hesperetin 7-O-Glucuronide 3-Sulfate; Hypoxanthine; ibuprofen-S; ibuprofen acyl glucuronide; L-Idonate; L-isoleucine; Indomethacin; Indomethacin Glucuronide; indole-3-acetate; Indole; Inosine; Indinavir; Indanyl Glucuronide M1; Isethionic acid; Isoniazid; Isosorbide 5-Mononitrate; Isosorbide 5-Mononitrate 2-Beta-D-Glucuronide; potassium; Ketoprofen (2-(3-Benzoylphenyl)Propionic Acid); Ketoprofen Glucuronide; D-lactate; L-lactate; Lactulose; Lactose; L-leucine; Losartan-E3174/ losartan-M6; Losartan; Losartan-N1-glucuronide; Losartan-M4 (glucuronide derivative); Losartan-N2-glucuronide / Losartan-M7; L-lysine; L-malate; Maltose; Maltohexaose; maltotriose; D-Mannose; D-Mannose 6-phosphate; mannotriose (beta-1,4); Midazolam; Midazolam Glucuronide; Midazolam-Glucuronide; Melibiose; methanol; D-Methionine; L-methionine; L-methionyl-L-alanine; L-methionine-R-sulfoxide; L-Methionine Sulfoxide; magnesium; Misonidazole; Misonidazole Glucuronide; Mn2+; D-Mannitol; 3-(n-Morpholino)Propanesulfonic Acid; Menaquinone 7; Menaquinone 8; Morphine; Morphine 3-Glucuronide; Morphine 6-Glucuronide; methanesulfonate; Metronidazole; Metronidazole Beta-D-Glucuronide; Sodium; Nicotinate; Nicotinamide; Nitrosochloramphenicol; Ammonium; NMN; Nitrite; Nitrate; Nisoldipine (M5); Nisoldipine (M5) Glucuronide; Norverapamil; Norverapamil Glucuronide; Nitrazepam, Benzalin, Neozepam; O2; octadecanoate (n-C18:0); O-Desmethylepigalantamine; O-Desmethylepigalantamine Glucuronide; O-Desmethylgalantamine; O-Desmethylgalantamine Glucuronide; Etravarine Monohydroxylated (M1, M2, M3); Etravarine Monohydroxylated Glucuronide (M7); P-Hydroxyphenobarbital; Phenobarbital O-Glucuronide; Ornithine; oxalate(2-); phenylacetate; Lead; p-Cresol; L-phenylalanine; Protoheme; p-hydroxyphenylpropionic acid; 3-(3-Hydroxyphenyl)Propionate Glucuronide; Phenacetin Glucuronide; hydrogenphosphate; Pimelate; (R)-Pantothenate; Propionate; Diphosphate; Phenylpropanoate; L-proline; Probenecid; Probenecid Acyl Beta-D-Glucuronide; Prontosil; Prontosil Glucuronide; Propranolol; Propranolol Glucuronide; Paroxetine Mi; Paroxetine Mii; Paroxetine Mii Glucuronide; Paroxetine Mi Glucuronide; Putrescine; pitavastatin; pitavastatin-glucuronide; pravastatin; pravastatin glucuronide; Pyridoxamine; Pyridoxal; Pyridoxine; R406; Lactam N-Glucuronide Of R406; R529; Glucuronide R529; R788 (Fostamatinib); Regorafenib; regorafenib-N-ß-glucuronide.

Boundary reactions, extracellular space, both ways: Repaglinide; Repaglinide Acyl-Beta-D-Glucuronide; D-ribose; Riboflavin; SKF 104557 (N-Despropyl Ropinirole); SKF 104557 Carbamyl Glucuronide; SKF 96990; SKF 96990 Glucuronide; Hydroxy Ropinirole; SKF 89124 Glucuronide; rosuvastatin; rosuvastatin-glucuronide; Salicin; Sb-611855 (Intermediate Of M3); Sb_Y (Intermediate Of M4); D-glucitol; SCH 488128; SCH 57871; SCH 57871 Glucuronide; selenate; selenite; D-serine; L-serine; Nw 1689 (N-Dealkylated Safinamide); Nw 1689 Acyl Glucuronide; Sulfathiazole; Sulfathiazole Glucuronide; Siroheme; simvastatin-acyl-glucuronide; 2-Sulfamoylacetylphenol; 2-Sulfamoylacetylphenol Glucuronide; simvastatin dihydroxy acid form; SN-38; SN38 glucuronide; sulfate; Spermidine; Sulfinpyrazone; Sulfinpyrazone Glucuronide; Sulfinpyrazone Sulfone; Sulfinpyrazone Sulfone Glucuronide; Sitagliptin; Sitagliptin M3 (Ether Glucuronide Conjugate Of A Hydroxylated Derivative); Sitagliptin M4 (N-Carbomyl Glucuronide Conjugate); Succinate; Sucrose; sulfoacetate; D-Tagaturonate; N-(2-Methyl-3-Chlorophenyl)-Anthranilic Acid; Taurine; taurocholate; taurochenodeoxycholate; Taurodeoxycholic acid; Troglitazone; Troglitazone Glucuronide; 5,6,7,8-Tetrahydrofolate; Thiamin; L-threonine; thiomethyl-sulphoxide-conjugate-acetaminophen; Thymidine; Tolfenamic Acid; Tolfenamic Acid 1A; Tolfenamic Acid 1B; Tolfenamic Acid 1X; Tolfenamic Acid 2; Tolfenamic Acid 2A; Tolfenamic Acid 3; Tolfenamic Acid 4; N-(2-Hydroxymethyl-3-Chlorophenyl)-Anthranilic Acid; N-(2-Hydroxymethyl-3-Chloro-4-Hydroxyphenyl)-Anthranilic Acid; N-(2-Formyl-3-Chlorophenyl) Anthranilic Acid; N-(2-Methyl-3- Chloro-4-Hydroxyphenyl)-Anthranilic Acid; Tolfenamic Acid M4A; N-(2-Methyl-3-Chloro-5-Hydroxyphenyl)-Anthranilic Acid; Tolfenamic Acid M5A; Tolfenamic Acid M5B; N-(2-Carboxy-3-Chlorophenyl)-Anthranilic Acid; N-(2-Methyl-3-Chloro-4-Metoxyphenyl)-Anthranilic Acid; Telmisartan; Telmisartan Glucuronide; trimethylamine; thiomethyl-conjugate-acetaminophen; Trimethylamine N-oxide; Tolcapone; Tolcapone N-Acetyl Amino Metabolite; Tolcapone N-Acetyl Amino Glucuronide; Tolcapone Amine Derivative; Tolcapone Amine Glucuronide; Tolcapone 3-Beta-D-Glucuronide; Tempol 1-O-Glucuronide And 4-O-Glucoside; Tempol 4-O-Glucoside; Tempol 4-O-Glucuronide; Tempol Hydroxylamine; Trehalose; L-tryptophan; thiomethyl-sulphoxide-acetaminophen-glucuronide; thiosulfate(2-); tetradecanoate (n-C14:0); L-tyrosine; uracil; Uridine; L-valine; Xanthine; aldehydo-D-xylose; Zinc.